hypotaurine degradation in an organism or community that the file does not name
Subsystem of GCA_000026225.1 (dienerlab/2026_strain_course), a genome-scale metabolic model of an organism or community that the file does not name. It holds 23 reactions and 7 genes.

1. 2,5-dioxopentanoate:NADP+ 5-oxidoreductase, EC 1.2.1.3
   H2O + NADP + 2,5-Dioxopentanoate ⇌ 2 H+ + NADPH + 2-Oxoglutarate  (cytosol)
   Genes: CU928158_2_1428 or CU928158_2_1459 or CU928158_2_1518 or CU928158_2_1617 or CU928158_2_2914 or CU928158_2_3404 or CU928158_2_382

2. Acetaldehyde:NAD+ oxidoreductase, EC 1.2.1.3
   H2O + NAD + Acetaldehyde → 2 H+ + NADH + Acetate  (cytosol)
   Genes: CU928158_2_1428 or CU928158_2_1459 or CU928158_2_1518 or CU928158_2_1617 or CU928158_2_2914 or CU928158_2_3404 or CU928158_2_382

3. 3-aminopropanal:NAD+ oxidoreductase, EC 1.2.1.3
   2 H+ + NADH + beta-Alanine ⇌ H2O + NAD + 3-Aminopropanal  (cytosol)
   Genes: CU928158_2_1428 or CU928158_2_1459 or CU928158_2_1518 or CU928158_2_1617 or CU928158_2_2914 or CU928158_2_3404 or CU928158_2_382

4. D-Glyceraldehyde:NAD+ oxidoreductase, EC 1.2.1.3
   H2O + NAD + D-Glyceraldehyde → 2 H+ + NADH + Glycerate  (cytosol)
   Genes: CU928158_2_1428 or CU928158_2_1459 or CU928158_2_1518 or CU928158_2_1617 or CU928158_2_2914 or CU928158_2_3404 or CU928158_2_382

5. 4-Aminobutyraldehyde:NAD+ oxidoreductase, EC 1.2.1.3
   H2O + NADP + 4-Aminobutanal → 2 H+ + NADPH + GABA  (cytosol)
   Genes: CU928158_2_1428 or CU928158_2_1459 or CU928158_2_1518 or CU928158_2_1617 or CU928158_2_2914 or CU928158_2_3404 or CU928158_2_382

6. 4-aminobutanal:NAD+ 1-oxidoreductase, EC 1.2.1.3
   H2O + NAD + 4-Aminobutanal → 2 H+ + NADH + GABA  (cytosol)
   Genes: CU928158_2_1428 or CU928158_2_1459 or CU928158_2_1518 or CU928158_2_1617 or CU928158_2_2914 or CU928158_2_3404 or CU928158_2_382

7. Indole-3-acetaldehyde:NAD+ oxidoreductase, EC 1.2.1.3
   H2O + NAD + Indoleacetaldehyde ⇌ 2 H+ + NADH + Indoleacetate  (cytosol)
   Genes: CU928158_2_1428 or CU928158_2_1459 or CU928158_2_1518 or CU928158_2_1617 or CU928158_2_2914 or CU928158_2_3404 or CU928158_2_382

8. 2-Propyn-1-al:NAD+ oxidoreductase, EC 1.2.1.3
   H2O + NAD + 2-Propyn-1-al ⇌ 2 H+ + NADH + Propynoate  (cytosol)
   Genes: CU928158_2_1428 or CU928158_2_1459 or CU928158_2_1518 or CU928158_2_1617 or CU928158_2_2914 or CU928158_2_3404 or CU928158_2_382

9. D-Glucuronolactone:NAD+ oxidoreductase, EC 1.2.1.3
   2 H2O + NAD + Glucurone → 3 H+ + NADH + D-Glucarate  (cytosol)
   Genes: CU928158_2_1428 or CU928158_2_1459 or CU928158_2_1518 or CU928158_2_1617 or CU928158_2_2914 or CU928158_2_3404 or CU928158_2_382

10. 4-Trimethylammoniobutanal:NAD+ 1-oxidoreductase, EC 1.2.1.3
   H2O + NAD + 4-Trimethylammoniobutanal ⇌ 2 H+ + NADH + gamma-butyrobetaine  (cytosol)
   Genes: CU928158_2_1428 or CU928158_2_1459 or CU928158_2_1518 or CU928158_2_1617 or CU928158_2_2914 or CU928158_2_3404 or CU928158_2_382

11. 3,4-Dihydroxyphenylacetaldehyde:NAD+ oxidoreductase, EC 1.2.1.3
   H2O + NAD + Protocatechuatealdehyde ⇌ 2 H+ + NADH + Homoprotocatechuate  (cytosol)
   Genes: CU928158_2_1428 or CU928158_2_1459 or CU928158_2_1518 or CU928158_2_1617 or CU928158_2_2914 or CU928158_2_3404 or CU928158_2_382

12. (S)-Methylmalonate semialdehyde:NAD+ oxidoreductase, EC 1.2.1.3
   H2O + NAD + 3-Oxo-2-methylpropanoate ⇌ 2 H+ + NADH + Methylmalonate  (cytosol)
   Genes: CU928158_2_1428 or CU928158_2_1459 or CU928158_2_1518 or CU928158_2_1617 or CU928158_2_2914 or CU928158_2_3404 or CU928158_2_382

13. Imidazole acetaldehyde:NAD+ oxidoreductase, EC 1.2.1.3
   H2O + NAD + Imidazole acetaldehyde ⇌ 2 H+ + NADH + 4-Imidazoleacetate  (cytosol)
   Genes: CU928158_2_1428 or CU928158_2_1459 or CU928158_2_1518 or CU928158_2_1617 or CU928158_2_2914 or CU928158_2_3404 or CU928158_2_382

14. 3alpha,7alpha-Dihydroxy-5beta-cholestan-26-al:NAD+ oxidoreductase, EC 1.2.1.3
   H2O + NAD + 3alpha,7alpha-Dihydroxy-5beta-cholestan-26-al ⇌ 2 H+ + NADH + 3alpha,7alpha-Dihydroxy-5beta-cholestanate  (cytosol)
   Genes: CU928158_2_1428 or CU928158_2_1459 or CU928158_2_1518 or CU928158_2_1617 or CU928158_2_2914 or CU928158_2_3404 or CU928158_2_382

15. 3,4-Dihydroxymandelaldehyde:NAD+ oxidoreductase, EC 1.2.1.3
   H2O + NAD + 3,4-Dihydroxymandelaldehyde ⇌ 2 H+ + NADH + Dihydroxymandelic acid  (cytosol)
   Genes: CU928158_2_1428 or CU928158_2_1459 or CU928158_2_1518 or CU928158_2_1617 or CU928158_2_2914 or CU928158_2_3404 or CU928158_2_382

16. 3-Methoxy-4-hydroxyphenylglycolaldehyde:NAD+ oxidoreductase, EC 1.2.1.3
   H2O + NAD + 3-Methoxy-4-hydroxyphenylglycolaldehyde ⇌ 2 H+ + NADH + Vanillylmandelic acid  (cytosol)
   Genes: CU928158_2_1428 or CU928158_2_1459 or CU928158_2_1518 or CU928158_2_1617 or CU928158_2_2914 or CU928158_2_3404 or CU928158_2_382

17. 5-Hydroxyindoleacetaldehyde:NAD+ oxidoreductase, EC 1.2.1.3
   H2O + NAD + 5-Hydroxyindoleacetaldehyde ⇌ 2 H+ + NADH + 5-Hydroxyindoleacetate  (cytosol)
   Genes: CU928158_2_1428 or CU928158_2_1459 or CU928158_2_1518 or CU928158_2_1617 or CU928158_2_2914 or CU928158_2_3404 or CU928158_2_382

18. N4-Acetylaminobutanal:NAD+ oxidoreductase, EC 1.2.1.3
   H2O + NAD + N4-Acetylaminobutanal ⇌ 2 H+ + NADH + 4-Acetamidobutanoate  (cytosol)
   Genes: CU928158_2_1428 or CU928158_2_1459 or CU928158_2_1518 or CU928158_2_1617 or CU928158_2_2914 or CU928158_2_3404 or CU928158_2_382

19. Chloroacetaldehyde:NAD+ oxidoreductase, EC 1.2.1.4
   H2O + NAD + 2-Chloroethanal ⇌ 2 H+ + NADH + Chloroacetic acid  (cytosol)
   Genes: CU928158_2_1428 or CU928158_2_1459 or CU928158_2_1518 or CU928158_2_1617 or CU928158_2_2914 or CU928158_2_3404 or CU928158_2_382

20. Aldehyde:NAD+ oxidoreductase, EC 1.2.1.3
   H2O + NAD + Perillaldehyde ⇌ 2 H+ + NADH + Perillic acid  (cytosol)
   Genes: CU928158_2_1428 or CU928158_2_1459 or CU928158_2_1518 or CU928158_2_1617 or CU928158_2_2914 or CU928158_2_3404 or CU928158_2_382

21. 1-octanal dehydrogenase (NAD+), EC 1.2.1.3
   H2O + NAD + octanal ⇌ 2 H+ + NADH + octanoate  (cytosol)
   Genes: CU928158_2_1428 or CU928158_2_1459 or CU928158_2_1518 or CU928158_2_1617 or CU928158_2_2914 or CU928158_2_3404 or CU928158_2_382

22. fatty aldehyde dehydrogenase, EC 1.2.1.3
   H2O + NAD + 1-Octanal ⇌ 2 H+ + NADH + octanoate  (cytosol)
   Genes: CU928158_2_1428 or CU928158_2_1459 or CU928158_2_1518 or CU928158_2_1617 or CU928158_2_2914 or CU928158_2_3404 or CU928158_2_382

23. 3-Butyn-1-al:NAD+ oxidoreductase, EC 1.2.1.3
   H2O + NAD + 3-Butyn-1-al ⇌ 2 H+ + NADH + 3-Butynoate  (cytosol)
   Genes: CU928158_2_1428 or CU928158_2_1459 or CU928158_2_1518 or CU928158_2_1617 or CU928158_2_2914 or CU928158_2_3404 or CU928158_2_382

Genes: CU928158_2_1428, CU928158_2_1459, CU928158_2_1518, CU928158_2_1617, CU928158_2_2914, CU928158_2_3404, CU928158_2_382